# Cardiolipin Biosynthesis CL(22:5(7Z,10Z,13Z,16Z,19Z)/18:1(9Z)/18:0/16:0) (SMP0322132)

Organism: Mus musculus
Category: Metabolite Pathway / Metabolic

## Summary
Cardiolipin (CL) is an important component of the inner mitochondrial membrane where it constitutes about 20% of the total lipid composition. It is essential for the optimal function of numerous enzymes that are involved in mitochondrial energy metabolism (Wikipedia). Cardiolipin biosynthesis occurs mainly in the mitochondria, but there also exists an alternative synthesis route for CDP-diacylglycerol that takes place in the endoplasmic reticulum. This second route may supplement this pathway. All membrane-localized enzymes are coloured dark green in the image. First, dihydroxyacetone phosphate (or glycerone phosphate) from glycolysis is used by the cytosolic enzyme glycerol-3-phosphate dehydrogenase [NAD(+)] to synthesize sn-glycerol 3-phosphate. Second, the mitochondrial outer membrane enzyme glycerol-3-phosphate acyltransferase esterifies an acyl-group to the sn-1 position of sn-glycerol 3-phosphate to form 1-acyl-sn-glycerol 3-phosphate (lysophosphatidic acid or LPA). Third, the enzyme 1-acyl-sn-glycerol-3-phosphate acyltransferase converts LPA into phosphatidic acid (PA or 1,2-diacyl-sn-glycerol 3-phosphate) by esterifying an acyl-group to the sn-2 position of the glycerol backbone. PA is then transferred to the inner mitochondrial membrane to continue cardiolipin synthesis. Fourth, magnesium-dependent phosphatidate cytidylyltransferase catalyzes the conversion of PA into CDP-diacylglycerol. Fifth, CDP-diacylglycerol--glycerol-3-phosphate 3-phosphatidyltransferase synthesizes phosphatidylglycerophosphate (PGP). Sixth, phosphatidylglycerophosphatase and protein-tyrosine phosphatase dephosphorylates PGP to form phosphatidylglycerol (PG). Last, cardiolipin synthase catalyzes the synthesis of cardiolipin by transferring a phosphatidyl group from a second CDP-diacylglycerol to PG. It requires a divalent metal cation cofactor.

## Reactions among these elements
1. Dihydroxyacetone phosphate + NADH => Glycerol 3-phosphate + NAD; catalyst: Glycerol-3-phosphate dehydrogenase [NAD(+)], cytoplasmic (Gpd1)
2. Clupanodonoyl-CoA + Glycerol 3-phosphate => Coenzyme A + LysoPA(22:5(7Z,10Z,13Z,16Z,19Z)/0:0); catalyst: Glycerol-3-phosphate acyltransferase (Gpam)
3. LysoPA(22:5(7Z,10Z,13Z,16Z,19Z)/0:0) + Oleoyl-CoA => PA(22:5(7Z,10Z,13Z,16Z,19Z)/18:1(9Z)) + Coenzyme A; catalyst: 1-Acyl-sn-glycerol-3-phosphate acyltransferase epsilon (Agpat5)
4. Cytidine triphosphate + PA(22:5(7Z,10Z,13Z,16Z,19Z)/18:1(9Z)) => Pyrophosphate + CDP-DG(22:5(7Z,10Z,13Z,16Z,19Z)/18:1(9Z)); catalyst: Phosphatidate cytidylyltransferase 2 (Cds2)
5. CDP-DG(22:5(7Z,10Z,13Z,16Z,19Z)/18:1(9Z)) + Glycerol 3-phosphate => PGP(22:5(7Z,10Z,13Z,16Z,19Z)/18:1(9Z)) + Cytidine monophosphate; catalyst: CDP-diacylglycerol--glycerol-3-phosphate 3-phosphatidyltransferase, mitochondrial (Pgs1)

## Proteins
Glycerol-3-phosphate dehydrogenase [NAD(+)], cytoplasmic (Gpd1, P13707); Glycerol-3-phosphate dehydrogenase [NAD(+)], cytoplasmic (Gpd1, Q5DTS5); 1-Acyl-sn-glycerol-3-phosphate acyltransferase epsilon (Agpat5, Q9D1E8); 1-acyl-sn-glycerol-3-phosphate acyltransferase epsilon (Agpat5, Q8CGN6); Phosphatidate cytidylyltransferase 2 (Cds2, Q99L43); Phosphatidate cytidylyltransferase 2 (Cds2, Q6NSU1); CDP-diacylglycerol--glycerol-3-phosphate 3-phosphatidyltransferase, mitochondrial (Pgs1, Q8BHF7); CDP-diacylglycerol--glycerol-3-phosphate 3-phosphatidyltransferase, mitochondrial (Pgs1, Q8R4R7); Phosphatidylglycerophosphatase and protein-tyrosine phosphatase 1 (Ptpmt1, Q66GT5); Phosphatidylglycerophosphatase and protein-tyrosine phosphatase 1 (Ptpmt1, Q9D622); Glycerol-3-phosphate acyltransferase; Cardiolipin synthase

## Genes in the diagram
Gpam, Crls1

## Metabolites
CDP-DG(18:0/16:0); CDP-DG(22:5(7Z,10Z,13Z,16Z,19Z)/18:1(9Z)); Clupanodonoyl-CoA; Coenzyme A; Cytidine monophosphate; Cytidine triphosphate; Dihydroxyacetone phosphate; Glycerol 3-phosphate; Hydrogen Ion; LysoPA(22:5(7Z,10Z,13Z,16Z,19Z)/0:0); NAD; NADH; Oleoyl-CoA; PA(22:5(7Z,10Z,13Z,16Z,19Z)/18:1(9Z)); PG(16:0/16:0); PGP(22:5(7Z,10Z,13Z,16Z,19Z)/18:1(9Z)); Phosphate; Pyrophosphate; Water

## References
PMID 3027100, PMID 3755721, PMID 3015943, PMID 1721057, PMID 16682971, PMID 16141072